EMBL GEMs Bacteroides caccae ATCC 43185: Arginine and proline metabolism
Organism: Bacteroides caccae ATCC 43185
22 reactions and 16 genes.
The model file names no subsystems; reactions are grouped by the subsystem or pathway that their identifiers have in BiGG, VMH, KEGG or MetaCyc, so a group may be only a fragment of its pathway.

reaction | equation | compartment | EC | gene rule | PMID
ACODA: Acetylornithine deacetylase | N2-Acetyl-L-ornithine + H2O → Acetate + Ornithine | cytosol | 3.5.1.16 | WP_005679311.1 | -
OCBT: Ornithine carbamoyltransferase | Carbamoyl phosphate + Ornithine ⇌ L-Citrulline + H+ + Phosphate | cytosol | 2.1.3.3 | WP_005678996.1 | -
ARGSS: Argininosuccinate synthase | L-Aspartate + ATP + L-Citrulline → AMP + N(omega)-(L-Arginino)succinate + H+ + Diphosphate | cytosol | 6.3.4.5 | WP_004310468.1 | -
ARGSL: Argininosuccinate lyase | N(omega)-(L-Arginino)succinate ⇌ L-Arginine + Fumarate | cytosol | 4.3.2.1 | WP_005679017.1 | -
ARGDC: Arginine decarboxylase | L-Arginine + H+ → Agmatine + CO2 | cytosol | 4.1.1.19 | WP_005679213.1 | -
ORNTA: Ornithine transaminase | 2-Oxoglutarate + Ornithine → L-Glutamate + L-Glutamate 5-semialdehyde | cytosol | 2.6.1.13 | - | -
G5SADs: L-glutamate 5-semialdehyde dehydratase (spontaneous) | L-Glutamate 5-semialdehyde → 1-Pyrroline-5-carboxylate + H+ + H2O | cytosol | - | none (spontaneous) | -
P5CD: 1-pyrroline-5-carboxylate dehydrogenase | 1-Pyrroline-5-carboxylate + 2 H2O + Nicotinamide adenine dinucleotide → L-Glutamate + H+ + Nicotinamide adenine dinucleotide - reduced | cytosol | 1.5.1.12 | WP_085962108.1 | -
ACGS: N-acetylglutamate synthase | Acetyl-CoA + L-Glutamate → N-Acetyl-L-glutamate + Coenzyme A + H+ | cytosol | 2.3.1.1 | - | -
ACGK: Acetylglutamate kinase | N-Acetyl-L-glutamate + ATP → N-Acetyl-L-glutamyl 5-phosphate + ADP | cytosol | 2.7.2.8 | WP_005679215.1 | -
AGPR: N-acetyl-g-glutamyl-phosphate reductase | N-Acetyl-L-glutamate 5-semialdehyde + Nicotinamide adenine dinucleotide phosphate + Phosphate ⇌ N-Acetyl-L-glutamyl 5-phosphate + H+ + Nicotinamide adenine dinucleotide phosphate - reduced | cytosol | 1.2.1.38 | WP_005679051.1 | -
ACOTA: Acetylornithine transaminase | N2-Acetyl-L-ornithine + 2-Oxoglutarate ⇌ N-Acetyl-L-glutamate 5-semialdehyde + L-Glutamate | cytosol | 2.6.1.11 | WP_005679050.1 | -
NACODA: N-acetylornithine deacetylase | N-Acetyl-L-glutamate 5-semialdehyde + H2O → Acetate + L-Glutamate 5-semialdehyde | cytosol | - | WP_005679311.1 | -
GLU5K: Glutamate 5-kinase | ATP + L-Glutamate → ADP + L-Glutamate 5-phosphate | cytosol | 2.7.2.11 | WP_005678998.1 | -
G5SD: Glutamate-5-semialdehyde dehydrogenase | L-Glutamate 5-phosphate + H+ + Nicotinamide adenine dinucleotide phosphate - reduced → L-Glutamate 5-semialdehyde + Nicotinamide adenine dinucleotide phosphate + Phosphate | cytosol | 1.2.1.41 | WP_005678997.1 | -
G5SD2: Glutamate 5 semialdehyde dehydrogenase | L-Glutamate 5-phosphate + H+ + Nicotinamide adenine dinucleotide - reduced → L-Glutamate 5-semialdehyde + Nicotinamide adenine dinucleotide + Phosphate | cytosol | 1.2.1.41 | WP_005678997.1 | -
P5CR: Pyrroline-5-carboxylate reductase | 1-Pyrroline-5-carboxylate + 2 H+ + Nicotinamide adenine dinucleotide phosphate - reduced → Nicotinamide adenine dinucleotide phosphate + L-Proline | cytosol | 1.5.1.2 | WP_005679049.1 | -
PROD2: Proline dehydrogenase | Flavin adenine dinucleotide oxidized + L-Proline → 1-Pyrroline-5-carboxylate + Flavin adenine dinucleotide reduced + H+ | cytosol | 1.5.99.8 | WP_085962108.1 | -
P5CRx: Pyrroline-5-carboxylate reductase(nadh) | 1-Pyrroline-5-carboxylate + 2 H+ + Nicotinamide adenine dinucleotide - reduced → Nicotinamide adenine dinucleotide + L-Proline | cytosol | 1.5.99.8 | WP_005679049.1 | -
AMPTASEPG: Aminopeptidase (pro-gly) | H2O + L-Prolinylglycine → Glycine + L-Proline | cytosol | - | WP_005678488.1 or WP_005679876.1 | -
ARGDCpp: Arginine decarboxylase | L-Arginine + H+ → Agmatine + CO2 | periplasm | 4.1.1.19 | WP_005679213.1 | -
CBPS: Carbamoyl-phosphate synthase (glutamine-hydrolysing) | 2 ATP + L-Glutamine + H2O + Bicarbonate → 2 ADP + Carbamoyl phosphate + L-Glutamate + 2 H+ + Phosphate | cytosol | 6.3.5.5 | WP_005675690.1 or (WP_005675689.1 and WP_005675690.1) | -